699037.5 (emmamglass/PATHGENN): genome-scale metabolic model of Clostridioides difficile M68
File 699037.5.sbml in the GitHub repository emmamglass/PATHGENN.

The model has 1152 reactions, 1226 metabolites and 1276 genes. Metabolites by compartment: cytosol 1179, extracellular 47.
The model file names no subsystems; reactions are grouped by the subsystem or pathway that their identifiers have in BiGG, VMH, KEGG or MetaCyc, so a group may be only a fragment of its pathway.

Subsystems (reactions, genes):
- Reactions with no subsystem: 97, 188
- Purine metabolism: 79, 115
- Pyrimidine metabolism: 63, 60
- Exchange and demand reactions: 48, 0
- Porphyrin and chlorophyll metabolism: 40, 47
- Transport: 40, 0
- Glycolysis / Gluconeogenesis: 33, 71
- Fatty acid biosynthesis: 32, 16
- Arginine and proline metabolism: 31, 51
- Cysteine and methionine metabolism: 28, 42
- Glycine, serine and threonine metabolism: 26, 40
- Alanine, aspartate and glutamate metabolism: 21, 40
- Nicotinate and nicotinamide metabolism: 19, 23
- Fructose and mannose metabolism: 18, 71
- Phenylalanine, tyrosine and tryptophan biosynthesis: 17, 23
- Starch and sucrose metabolism: 17, 38
- Amino sugar and nucleotide sugar metabolism: 17, 26
- One carbon pool by folate: 17, 13
- Pentose phosphate pathway: 16, 35
- Valine, leucine and isoleucine biosynthesis: 16, 8
- Ubiquinone and other terpenoid-quinone biosynthesis: 15, 27
- Methane metabolism: 15, 32
- Galactose metabolism: 14, 41
- Glycerophospholipid metabolism: 14, 21
- Terpenoid backbone biosynthesis: 14, 14
- Phenylalanine metabolism: 13, 36
- Histidine metabolism: 13, 21
- Pantothenate and CoA biosynthesis: 13, 13
- Folate biosynthesis: 13, 19
- Lysine biosynthesis: 12, 39
- Biosynthesis of unsaturated fatty acids: 11, 5
- Riboflavin metabolism: 10, 15
- Propanoate metabolism: 10, 17
- Pyruvate metabolism: 10, 31
- Vitamin B6 metabolism: 10, 4
- Thiamine metabolism: 9, 16
- Glyoxylate and dicarboxylate metabolism: 9, 19
- Tryptophan metabolism: 9, 11
- Selenocompound metabolism: 8, 27
- Butanoate metabolism: 8, 19
- Chloroalkane and chloroalkene degradation: 8, 9
- Fatty Acid Degradation: 8, 16
- Peptidoglycan biosynthesis: 8, 9
- Pentose and glucuronate interconversions: 8, 16
- Drug metabolism - other enzymes: 8, 14
- Glutathione metabolism: 8, 9
- Nitrogen metabolism: 7, 17
- Glycerolipid metabolism: 7, 13
- Valine, leucine and isoleucine degradation: 7, 3
- Chlorocyclohexane and chlorobenzene degradation: 7, 4
- Citrate cycle (TCA cycle): 6, 7
- Toluene degradation: 6, 4
- Glucosinolate biosynthesis: 6, 1
- Benzoate degradation: 5, 11
- Aminobenzoate degradation: 5, 9
- Cyanoamino acid metabolism: 5, 6
- Ascorbate and aldarate metabolism: 5, 16
- Lysine degradation: 4, 4
- Phenylpropanoid biosynthesis: 4, 4
- D-Glutamine and D-glutamate metabolism: 4, 5
- Sphingolipid metabolism: 4, 4
- beta-Alanine metabolism: 4, 4
- Sulfur metabolism: 4, 6
- Lipopolysaccharide biosynthesis: 4, 4
- Primary bile acid biosynthesis: 4, 1
- D-Arginine and D-ornithine metabolism: 4, 4
- Monoterpenoid biosynthesis: 4, 1
- Lipoic acid metabolism: 3, 4
- Drug metabolism - cytochrome P450: 3, 1
- D-Alanine metabolism: 3, 5
- fatty acid beta-oxidation II (peroxisome): 3, 6
- Limonene and pinene degradation: 3, 4
- Streptomycin biosynthesis: 3, 12
- Biotin metabolism: 3, 4
- Taurine and hypotaurine metabolism: 3, 6
- Fluorobenzoate degradation: 3, 3
- Styrene degradation: 3, 6
- Naphthalene degradation: 2, 4
- Tyrosine metabolism: 2, 6
- Phosphonate and phosphinate metabolism: 2, 2
- Fatty acid elongation: 2, 5
- Carbon fixation in photosynthetic organisms: 2, 8
- molybdenum cofactor biosynthesis: 2, 8
- Carbon fixation pathways in prokaryotes: 2, 2
- Caprolactam degradation: 2, 4
- Butirosin and neomycin biosynthesis: 2, 3
- Synthesis and degradation of ketone bodies: 2, 1
- Inositol phosphate metabolism: 2, 3
- Arachidonic acid metabolism: 2, 1
- S-methyl-5'-thioadenosine degradation III: 1, 5
- Metabolism of xenobiotics by cytochrome P450: 1, 1
- Retinol metabolism: 1, 1
- lactose degradation II: 1, 1
- Biosynthesis of ansamycins: 1, 6
- glycerol degradation V: 1, 3
- superpathway of (Kdo)2-lipid A biosynthesis: 1, 3
- cyanate degradation: 1, 2
- Steroid hormone biosynthesis: 1, 1
- Tropane, piperidine and pyridine alkaloid biosynthesis: 1, 2
- Biosynthesis of 12-, 14- and 16-membered macrolides: 1, 1
- superpathway of seleno-compound metabolism: 1, 3
- pyruvate fermentation to acetate and lactate I: 1, 5
- trehalose degradation I (low osmolarity): 1, 6
- N-Glycan biosynthesis: 1, 2
- enterobacterial common antigen biosynthesis: 1, 1
- acetyl-CoA fermentation to butanoate II: 1, 1
- citrate lyase activation: 1, 1
- Biosynthesis of vancomycin group antibiotics: 1, 2
- Steroid degradation: 1, 1
- Carotenoid biosynthesis: 1, 1
- superpathway of cytosolic glycolysis (plants), pyruvate dehydrogenase and TCA cycle: 1, 2
- Biosynthesis of siderophore group nonribosomal peptides: 1, 1
- Xylene degradation: 1, 1
- nylon-6 oligomer degradation: 1, 1
- Aminoacyl-tRNA biosynthesis: 1, 1
- Ether lipid metabolism: 1, 1
- 9-decynoate biosynthesis: 1, 0
- L-lysine biosynthesis I: 1, 0
- poly(ribitol phosphate) wall teichoic acid biosynthesis I (B. subtilis): 1, 0
- superpathway of fatty acid biosynthesis initiation (E. coli): 1, 0
- rubber biosynthesis: 1, 0
- mevalonate pathway II (archaea): 1, 0
- nitrate reduction I (denitrification): 1, 0
- L-methionine biosynthesis IV (archaea): 1, 0
- iron reduction and absorption: 1, 0
- assimilatory sulfate reduction II: 1, 0
- C4 photosynthetic carbon assimilation cycle, NAD-ME type: 1, 0
- nitrogen fixation I (ferredoxin): 1, 0

Biomass reaction Biomass Reaction: 0.4 Protein biosynthesis + 0.15 RNA transcription + 0.05 DNA replication + 0.05 Lipid + 0.2 Cell Wall polymer + 0.2 Cofactor Pool + 20 H2O + 20 ATP => Biomass + 20 ADP + 20 Phosphate